Results_151012_ethanol_0.25_iMM904_NADcorrected_1127_FTHFLm_YPEtoh_g_m_n_c (tlawrence3/Tasmanian-Devil): Transport, Mitochondrial
Organism: Saccharomyces cerevisiae S288C
62 reactions and 10 genes.
The model file names no subsystems; reactions are grouped by the subsystem or pathway that their identifiers have in BiGG, VMH, KEGG or MetaCyc, so a group may be only a fragment of its pathway.

reaction | equation | compartment | EC | gene rule | PMID
R_2DDA7Ptm: 2 Dehydro 3 deoxy D arabino heptonate7 phohsphate mitochondrial transport via diffusion | 2 Dehydro 3 deoxy D arabino heptonate 7 phosphate [cytosol] ⇌ 2 Dehydro 3 deoxy D arabino heptonate 7 phosphate [mitochondrion] | several | - | - | -
R_2MBALDtm: 2 Methylbutanal transport  mitochondrial | 2_methylbutyraldehyde [cytosol] ⇌ 2_methylbutyraldehyde [mitochondrion] | several | - | - | -
R_2MBTOHtm: 2 methyl 1 butanol transport  mitochondrial | 2 methyl 1 butanol [cytosol] ⇌ 2 methyl 1 butanol [mitochondrion] | several | - | - | -
R_2MPPALtm: 2 methylpropanal transport  mitochondrial | 2_methylpropanal [cytosol] ⇌ 2_methylpropanal [mitochondrion] | several | - | - | -
R_2OBUTtm: 2obut transporter  mitochondrial | 2_Oxobutanoate [cytosol] ⇌ 2_Oxobutanoate [mitochondrion] | several | - | - | -
R_2OXOADPtim: 2 oxoadipate transport out of mitochondria via diffusion | 2_Oxoadipate [mitochondrion] → 2_Oxoadipate [cytosol] | several | - | - | -
R_2PHETOHtm: 2 phenylethanol reversible transport  mitochondrial | 2_phenylethanol [mitochondrion] ⇌ 2_phenylethanol [cytosol] | several | - | - | -
R_34HPPt2m: 3  4 hydroxyphenyl pyruvate mitochondrial transport via proton symport | 3 4 Hydroxyphenyl pyruvate [cytosol] ⇌ 3 4 Hydroxyphenyl pyruvate [mitochondrion] | several | - | - | -
R_3C3HMPtm: 2 Isopropylmalate transport  diffusion  mitochondrial | 3 Carboxy 3 hydroxy 4 methylpentanoate [cytosol] ⇌ 3 Carboxy 3 hydroxy 4 methylpentanoate [mitochondrion] | several | - | - | -
R_3DH5HPBtm: 3 Hexaprenyl 4 5 dihydroxybenzoate transport  mitochondrial | 3 Hexaprenyl 4 5 dihydroxybenzoate [cytosol] ⇌ 3 Hexaprenyl 4 5 dihydroxybenzoate [mitochondrion] | several | - | - | -
R_3MBALDtm: 3 methylbutanal transport  mitochondrial | 3_Methylbutanal [cytosol] ⇌ 3_Methylbutanal [mitochondrion] | several | - | - | -
R_3MOBtm: 3 methyl 2 oxobutanoate transport  diffusion  mitochondrial | 3 Methyl 2 oxobutanoate [cytosol] ⇌ 3 Methyl 2 oxobutanoate [mitochondrion] | several | - | - | -
R_3MOPtm: 3 Methyl 2 oxopentanoate transport  diffusion  mitochondrial | S 3 Methyl 2 oxopentanoate [cytosol] ⇌ S 3 Methyl 2 oxopentanoate [mitochondrion] | several | - | - | -
R_3OPHB_5tm: 3 Octaprenyl 4 hydroxybenzoate mitochondrial transport | 3 Hexaprenyl 4 hydroxybenzoate [cytosol] ⇌ 3 Hexaprenyl 4 hydroxybenzoate [mitochondrion] | several | - | - | -
R_4ABZtm: 4 Aminobenzoate mitochondrial transport via diffusion | 4_Aminobenzoate [cytosol] ⇌ 4_Aminobenzoate [mitochondrion] | several | - | - | -
R_4HBZtm: 4 Hydroxybenzoate mitochondrial transport | 4_Hydroxybenzoate [cytosol] ⇌ 4_Hydroxybenzoate [mitochondrion] | several | - | - | -
R_ACALDtm: Acetaldehyde mitochondrial diffusion | Acetaldehyde [mitochondrion] ⇌ Acetaldehyde [cytosol] | several | - | - | -
R_ACRNtm: O acetylcarnintine transport into mitochondria via diffusion | O_Acetylcarnitine [cytosol] → O_Acetylcarnitine [mitochondrion] | several | - | - | -
R_ACtm: Acetate transport  mitochondrial | Acetate [cytosol] ⇌ Acetate [mitochondrion] | several | - | - | -
R_AHCYStm: S adenosyl L homocysteine reversible transport  mitochondrial | S Adenosyl L homocysteine [cytosol] ⇌ S Adenosyl L homocysteine [mitochondrion] | several | - | - | -
R_ALAtmi: Alanine transport from mitochondia to cytoplasm | L_Alanine [mitochondrion] → L_Alanine [cytosol] | several | - | - | -
R_AMETtm: S Adenosyl L methionine reversible transport  mitochondrial | S Adenosyl L methionine [cytosol] ⇌ S Adenosyl L methionine [mitochondrion] | several | - | PET8 [YNL003C] | -
R_CITtbm: Citrate transport  mitochondrial | Citrate [cytosol] + Phosphoenolpyruvate [mitochondrion] ⇌ Citrate [mitochondrion] + Phosphoenolpyruvate [cytosol] | several | - | CTP1 [YBR291C] | -
R_CITtam: Citrate transport  mitochondrial | Citrate [cytosol] + L_Malate [mitochondrion] ⇌ Citrate [mitochondrion] + L_Malate [cytosol] | several | - | CTP1 [YBR291C] | -
R_CITtcm: Citrate transport  mitochondrial | Citrate [cytosol] + Isocitrate [mitochondrion] ⇌ Citrate [mitochondrion] + Isocitrate [cytosol] | several | - | CTP1 [YBR291C] | -
R_MALtm: Malate transport  mitochondrial | L_Malate [cytosol] ⇌ L_Malate [mitochondrion] | several | - | DIC1 [YLR348C] | -
R_CO2tm: CO2 transport  diffusion   mitochondrial | CO2 [cytosol] ⇌ CO2 [mitochondrion] | several | - | - | -
R_COAtim: CoA transporter  mitochondrial   irreversible | Coenzyme_A [cytosol] → Coenzyme_A [mitochondrion] | several | - | LEU5 [YHR002W] | -
R_CRNCARtm: Carnithine acetylcarnithine carrier  mitochondrial | O_Acetylcarnitine [cytosol] + L_Carnitine [mitochondrion] → O_Acetylcarnitine [mitochondrion] + L_Carnitine [cytosol] | several | - | CRC1 [YOR100C] | -
R_CRNtim: L carnitine transport out of mitochondria via diffusion | L_Carnitine [mitochondrion] → L_Carnitine [cytosol] | several | - | - | -
R_DHAPtm: Dihydroxyacetone phosphate transport  mitochondrial | Dihydroxyacetone_phosphate [mitochondrion] → Dihydroxyacetone_phosphate [cytosol] | several | - | - | -
R_DHNPTtm: Dhnpt mitochondrial transport | Dihydroneopterin [cytosol] ⇌ Dihydroneopterin [mitochondrion] | several | 5.1.99. | - | -
R_DHPTtm: Dihydropteroate mitochondrial transport via diffusion | Dihydropteroate [cytosol] ⇌ Dihydropteroate [mitochondrion] | several | - | - | -
R_D_LACtm: D lactate transport  mitochondrial | D_Lactate [cytosol] ⇌ D_Lactate [mitochondrion] | several | - | - | -
R_D_LACt2m: D lactatepyruvate antiport  mitochondrial | D_Lactate [cytosol] + Pyruvate [mitochondrion] ⇌ D_Lactate [mitochondrion] + Pyruvate [cytosol] | several | - | - | -
R_PYRt2m: Pyruvate mitochondrial transport via proton symport | Pyruvate [cytosol] ⇌ Pyruvate [mitochondrion] | several | - | - | -
R_E4Ptm: D erythrose 4 phosphate mtiochondrial transport via diffusion | D Erythrose 4 phosphate [cytosol] ⇌ D Erythrose 4 phosphate [mitochondrion] | several | - | - | -
R_ETOHtm: Ethanol transport to mitochondria  diffusion | Ethanol [cytosol] ⇌ Ethanol [mitochondrion] | several | - | - | -
R_GCALDtm: Glycoaldehyde mitochondrial transport | Glycolaldehyde [cytosol] ⇌ Glycolaldehyde [mitochondrion] | several | - | - | -
R_GLUt5m: L glutamate transport into mitochondria via hydroxide ion antiport | L_Glutamate [cytosol] → L_Glutamate [mitochondrion] | several | - | - | -
R_GLUt7m: Glutamate transport  uniporter   mitochondrial | L_Glutamate [cytosol] → L_Glutamate [mitochondrion] | several | - | AGC1 [YPR021C] | -
R_GLYC3Ptm: Glycerol 3 phosphate shuttle | Glycerol 3 phosphate [cytosol] → Glycerol 3 phosphate [mitochondrion] | several | - | - | -
R_GLYt2m: Glycine mitochondrial transport via proton symport | Glycine [cytosol] ⇌ Glycine [mitochondrion] | several | - | - | -
R_GTPt2m: GTPGDP translocase  mitochondrial  electroneutral | GDP → GTP | mitochondrion | - | GGC1 [YDL198C] | -
R_HMGCOAtm: Hydroxymethylglutaryl CoA reversible mitochondrial transport | Hydroxymethylglutaryl_CoA [cytosol] ⇌ Hydroxymethylglutaryl_CoA [mitochondrion] | several | - | - | -
R_IAMOHtm: Isoamyl alcohol transport  mitochondrial | Isoamyl_alcohol [cytosol] ⇌ Isoamyl_alcohol [mitochondrion] | several | - | - | -
R_IBUTOHtm: Isobutyl alcohol transport  mitochondrial | isobutyl_alcohol [cytosol] ⇌ isobutyl_alcohol [mitochondrion] | several | - | - | -
R_ID3ACALDtm: Indole 3 acetaldehyde mitochondrial transport via diffusion | Indole 3 acetaldehyde [cytosol] ⇌ Indole 3 acetaldehyde [mitochondrion] | several | - | - | -
R_IND3ETHtm: Tryptophol transport  mitochondrial | Indole 3 ethanol [cytosol] ⇌ Indole 3 ethanol [mitochondrion] | several | - | - | -
R_IPDPtm: Isopentenyl diphosphate transport  mitochondrial | Isopentenyl_diphosphate [cytosol] ⇌ Isopentenyl_diphosphate [mitochondrion] | several | - | - | -
R_OAAt2m: Oxaloacetate transport  mitochondrial | Oxaloacetate [cytosol] ⇌ Oxaloacetate [mitochondrion] | several | - | OAC1 [YKL120W] | -
R_ORNt3m: Ornithine mitochondrial transport via proton antiport | Ornithine [mitochondrion] ⇌ Ornithine [cytosol] | several | - | ORT1 [YOR130C] | -
R_PACALDtm: Phenylacetaldehyde transport  mitochondrial | Phenylacetaldehyde [cytosol] ⇌ Phenylacetaldehyde [mitochondrion] | several | - | - | -
R_PAN4Ptm: Panthetheine 4  phosphate reversible mitochondrial transport | Pantetheine 4 phosphate [cytosol] ⇌ Pantetheine 4 phosphate [mitochondrion] | several | - | - | -
R_PAPtm: Adenosine 3  5  bisphosphate mitochondrial transport | Adenosine 3 5 bisphosphate [cytosol] ⇌ Adenosine 3 5 bisphosphate [mitochondrion] | several | - | - | -
R_PENDPtm: All trans Pentaprenyl diphosphate transport  mitochondrial | all trans Pentaprenyl diphosphate [cytosol] ⇌ all trans Pentaprenyl diphosphate [mitochondrion] | several | - | - | -
R_PROtm: L proline transport  mitochondrial | L_Proline [cytosol] ⇌ L_Proline [mitochondrion] | several | - | - | -
R_SERt2m: Serine mitochondrial transport via proton symport | L_Serine [cytosol] ⇌ L_Serine [mitochondrion] | several | - | - | -
R_SUCCtm: Succinate transport  mitochondrial | Succinate [cytosol] → Succinate [mitochondrion] | several | - | DIC1 [YLR348C] | -
R_SUCFUMtm: Succinate fumarate transport  mitochondrial | Fumarate [mitochondrion] + Succinate [cytosol] → Fumarate [cytosol] + Succinate [mitochondrion] | several | - | SFC1 [YJR095W] or DIC1 [YLR348C] | -
R_ASPGLU2m: Aspartate glutamate transporter | L_Aspartate [mitochondrion] + L_Glutamate [cytosol] → L_Aspartate [cytosol] + L_Glutamate [mitochondrion] | several | - | AGC1 [YPR021C] | -
R_ASPt2m: Aspartate mitochondrial transport via proton symport | L_Aspartate [cytosol] ⇌ L_Aspartate [mitochondrion] | several | - | - | -